AGORA2 Clostridium botulinum H04402 065: Lysine metabolism
Organism: Clostridium botulinum H04402 065
11 reactions and 17 genes.

reaction | equation | compartment | EC | gene rule | PMID
ACCOALYS2: Lysine biosynthesis AAA pathway 2/AcetylCoA to Lysine | N2-Acetyl-L-aminoadipyl-delta-phosphate + NADPH → N2-Acetyl-L-aminoadipate semialdehyde + NADP+ + phosphate | cytosol | - | WP_014521784.1 or H04402_RS15695 | -
CELYSOR: N2-(D-1-carboxylethyl)-L-lysine:NADP+ oxidoreductase (L-lysine-forming) | H2O + Lysopine + NADP+ ⇌ H+ + L-lysine + NADPH + Pyruvate | cytosol | - | WP_014521807.1 or H04402_RS15865 | -
LYSDC: lysine decarboxylase | H+ + L-lysine → 1,5-Diaminopentane + CO2 | cytosol | 4.1.1.18 | H04402_RS15505 or WP_014521757.1 | -
4HTHDS: 4-hydroxy-tetrahydrodipicolinate synthase | L-Aspartate 4-semialdehyde + Pyruvate ⇌ 4-hydroxy-tetrahydrodipicolinate + H2O + H+ | cytosol | - | 941968.4.3216.peg | -
4HTHDR: 4-hydroxy-tetrahydrodipicolinate reductase | 4-hydroxy-tetrahydrodipicolinate + H+ + NADH ⇌ H2O + NAD+ + 2,3,4,5-Tetrahydrodipicolinate | cytosol | - | 941968.4.3217.peg or 941968.4.831.peg | -
26DAPLLATi: L,L-diaminopimelate aminotransferase (irreversible) | L-glutamate + H2O + H+ + 2,3,4,5-Tetrahydrodipicolinate → LL-2,6-Diaminoheptanedioate + 2-Oxoglutarate | cytosol | - | 941968.4.3219.peg | -
DAPE: diaminopimelate epimerase | LL-2,6-Diaminoheptanedioate ⇌ meso-2,6-Diaminoheptanedioate | cytosol | 5.1.1.7 | H04402_RS09425 or WP_014520843.1 | -
DAPDC: diaminopimelate decarboxylase | meso-2,6-Diaminoheptanedioate + H+ → CO2 + L-lysine | cytosol | 4.1.1.20 | 941968.4.240_21.peg | -
ACEDIPIT: Acetyl-L,L-diaminopimelate aminotransferase | 2-Oxoglutarate + N6-Acetyl-LL-2,6-diaminoheptanedioate ⇌ N Acetyl L 2 amino 6 oxopimelate + L-glutamate | cytosol | 2.6.1.- | 941968.4.1151.peg or 941968.4.1496.peg | -
DAPDAi: N-acetyl-L,L-diaminopimelate deacetylase irreversible | H2O + N6-Acetyl-LL-2,6-diaminoheptanedioate → LL-2,6-Diaminoheptanedioate + Acetate | cytosol | - | 941968.4.1922_17.peg | -
r0396: rxn01421 | 2-oxoadipate(2-) + NAD+ + Ammonium ⇌ 2-aminomuconate(2-) + H2O + H+ + NADH | cytosol | - | WP_011986790.1 | -

Genes: 941968.4.3219.peg, 941968.4.3217.peg, 941968.4.831.peg, 941968.4.3216.peg, WP_014521784.1, H04402_RS15695, 941968.4.1151.peg, 941968.4.1496.peg, WP_014521807.1, H04402_RS15865, 941968.4.1922_17.peg, 941968.4.240_21.peg, H04402_RS09425, WP_014520843.1, H04402_RS15505, WP_014521757.1, WP_011986790.1